Path2Models BMID000000142339: C5-Branched dibasic acid metabolism
Organism: Mycobacterium canettii CIPT 140070017
5 reactions and 10 genes.
The model assigns no subsystems; reactions are grouped by the KEGG pathway of their KEGG reaction, so a group may be only a fragment of its pathway. Arrows are two-way because the pipeline did not curate directions.

reaction | equation | compartment | EC | gene rule | PMID
MNXR15483_i: R03898 | H2O + citraconate(2-) <-> D-erythro-3-methylmalate(2-) | intracellular | 4.2.1.35 | BN45_51402 or BN45_51403 | -
MNXR14719_i: (2R,3S)-3-methylmalate:NAD+ oxidoreductase | NADH(2-) + CO(2) + 2-oxobutanoate <-> D-erythro-3-methylmalate(2-) + NAD(+) | intracellular | 1.1.1.85, 1.1.1.n5 | BN45_51415 | -
MNXR7636_i: (R)-2-Methylmalate hydro-lyase | H2O + citraconate(2-) <-> D-citramalate(2-) | intracellular | 4.2.1.35 | BN45_51402 or BN45_51403 | -
MNXR392_i: pyruvate:pyruvate acetaldehydetransferase (decarboxylating) | H(+) + 2 pyruvate <-> CO(2) + 2-acetyllactate | intracellular | 2.2.1.6, 4.1.3.18 | BN45_50083 or BN45_51425 or BN45_51426 or BN45_70128 or BN45_90004 | -
MNXR3139_i: Itaconate:CoA ligase (ADP-forming) | CoA + itaconate(2-) + ATP <-> itaconyl-CoA(5-) + ADP + phosphate | intracellular | 6.2.1.5 | BN45_20259 or BN45_20260 | -